Folate biosynthesis in an organism or community that the file does not name
Subsystem of S56_minglc_871_04-11-2021 (andreas-wagner-uzh/community-assembly-2022), a genome-scale metabolic model of an organism or community that the file does not name. It holds 4 reactions.
The model file names no subsystems; reactions are grouped by the subsystem or pathway that their identifiers have in BiGG, VMH, KEGG or MetaCyc, so a group may be only a fragment of its pathway.

1. GTP 7,8-8,9-dihydrolase
   2,5-Diaminopyrimidine nucleoside triphosphate → 2,5-Diamino-6-(5'-triphosphoryl-3',4'-trihydroxy-2'-oxopentyl)- amino-4-oxopyrimidine  (cytosol)

2. 2-Amino-4-hydroxy-6-(erythro-1,2,3-trihydroxypropyl)
   3 H2O + ahdt → 3 Phosphate + dhnpt  (cytosol)

3. 2-Amino-4-hydroxy-6-(D-erythro-1,2,3-trihydroxypropyl)-7,8-
   dhnpt → gcald + 6-hydroxymethyl dihydropterin  (cytosol)

4. 2-Amino-4-hydroxy-6-hydroxymethyl-7,8-dihydropteridine:4-
   4abz + 6-hydroxymethyl dihydropterin → H2O + dhpt  (cytosol)